A KEGG organism pathway
Organism: Rickettsia prowazekii Rp22 (Prokaryotes > Bacteria > Alphaproteobacteria > Rickettsia)
Derived from the reference map by orthology, which does not show that the pathway is active here.

[Genes]
iscS (rpr22_CDS473): Cysteine desulfurase IscS [K04487; EC 2.8.1.7]
spl1 (rpr22_CDS474): NifS-like protein [K04487; EC 2.8.1.7]
trmU (rpr22_CDS300): tRNA(5-methylaminomethyl-2-thiouridylate)-methyltransferase [K00566; EC 2.8.1.13]

This pathway is Sulfur relay system - Rickettsia prowazekii Rp22.
KEGG pathway rpq04122
Class: Genetic Information Processing > Folding, sorting and degradation
